Path2Models BMID000000141136: Riboflavin metabolism
Organism: Methanococcus maripaludis X1
13 reactions and 16 genes.
The model assigns no subsystems; reactions are grouped by the KEGG pathway of their KEGG reaction, so a group may be only a fragment of its pathway. Arrows are two-way because the pipeline did not curate directions.

reaction | equation | compartment | EC | gene rule | PMID
CTP:riboflavin 5'-phosphotransferase | H(+) + CDP + flavin mononucleotide <=> riboflavin + CTP(3-) | intracellular | 2.7.1.161 | ribK [GYY_00935] or MetaCyc_GH1C_198_MONOMER | -
6,7-Dimethyl-8-(1-D-ribityl)lumazine:6,7-dimethyl-8-(1-D-ribityl)lumazine 2,3-butanediyltransferase | H(+) + riboflavin + 5-amino-6-(D-ribitylamino)uracil <=> H(+) + 2 6,7-dimethyl-8-(1-D-ribityl)lumazine | intracellular | 2.5.1.9 | ribC [GYY_00920] or MetaCyc_GH1C_195_MONOMER | -
5-amino-6-(D-ribitylamino)uracil butanedionetransferase | H(+) + 6,7-dimethyl-8-(1-D-ribityl)lumazine + 2 H2O + phosphate <=> H(+) + 1-deoxy-L-glycero-tetrulose 4-phosphate + 5-amino-6-(D-ribitylamino)uracil | intracellular | 2.5.1.78, 2.5.1.9 | ribH [GYY_00255] or MetaCyc_GH1C_56_MONOMER | -
R07280 | 5-amino-6-(D-ribitylamino)uracil + phosphate <=> 5-amino-6-(5-phospho-D-ribitylamino)uracil + H2O | intracellular | 3.1.3.- | - | -
5-amino-6-(5-phosphoribitylamino)uracil:NADP+ 1'-oxidoreductase | H(+) + 5-amino-6-(5-phospho-D-ribosylamino)uracil + NADPH <=> 5-amino-6-(5-phospho-D-ribitylamino)uracil + NADP(+) | intracellular | 1.1.1.193 | MetaCyc_GH1C_1508_MONOMER | -
2,5-diamino-6-(5-phospho-D-ribitylamino)pyrimidin-4(3H)-one:NADP+ 1'-oxidoreductase | H(+) + NADPH + 2,5-diamino-4-hydroxy-6-(5-phosphonatoribosylamino)pyrimidine(3-) <=> 2,5-diamino-6-(1-D-ribitylamino)pyrimidin-4(3H)-one 5'-phosphate + NADP(+) | intracellular | 1.1.1.302 | GYY_RS09435 [GYY_07565] | -
2,5-diamino-6-(5-phospho-D-ribitylamino)pyrimidin-4(3H)-one:NAD+ 1'-oxidoreductase | H(+) + NADH(2-) + 2,5-diamino-4-hydroxy-6-(5-phosphonatoribosylamino)pyrimidine(3-) <=> 2,5-diamino-6-(1-D-ribitylamino)pyrimidin-4(3H)-one 5'-phosphate + NAD(+) | intracellular | 1.1.1.302 | GYY_RS09435 [GYY_07565] | -
D-ribulose 5-phosphate formate-lyase (L-3,4-dihydroxybutan-2-one 4-phosphate-forming) | H(+) + 1-deoxy-L-glycero-tetrulose 4-phosphate + formate <=> D-ribulose 5-phosphate(2-) | intracellular | 4.1.99.12 | ribB [GYY_00930] or MetaCyc_GH1C_197_MONOMER | -
ATP:riboflavin 5'-phosphotransferase | H(+) + flavin mononucleotide + ADP <=> riboflavin + ATP | intracellular | 2.7.1.26 | ribK [GYY_00935] or MetaCyc_GH1C_198_MONOMER | -
GTP 8,9-hydrolase (phosphate-forming) | 3 H2O + GTP <=> 2 H(+) + 2-amino-5-formylamino-6-(1-D-ribosylamino)pyrimidin-4(3H)-one 5'-phosphate + 2 phosphate | intracellular | 3.5.4.29 | GYY_RS02145 [GYY_02095] or MetaCyc_GH1C_40_MONOMER or MetaCyc_GH1C_431_MONOMER | -
2-amino-5-formylamino-6-(5-phospho-D-ribosylamino)pyrimidin-4(3H)-one amidohydrolase | H2O + 2-amino-5-formylamino-6-(1-D-ribosylamino)pyrimidin-4(3H)-one 5'-phosphate <=> H(+) + formate + 2,5-diamino-4-hydroxy-6-(5-phosphonatoribosylamino)pyrimidine(3-) | intracellular | 3.5.1.102 | MetaCyc_GH1C_1873_MONOMER | -
GTP 7,8-8,9-dihydrolase (diphosphate-forming) | 3 H2O + GTP <=> 2 H(+) + diphosphate(3-) + formate + 2,5-diamino-4-hydroxy-6-(5-phosphonatoribosylamino)pyrimidine(3-) | intracellular | 3.5.4.25 | MetaCyc_GH1C_40_MONOMER | -
ATP:FMN adenylyltransferase | H(+) + ATP + flavin mononucleotide <=> diphosphate(3-) + FAD | intracellular | 2.7.7.2 | GYY_RS05320 [GYY_05435] or MetaCyc_GH1C_1084_MONOMER | -

Genes: ribB, MetaCyc_GH1C_197_MONOMER, ribH, MetaCyc_GH1C_56_MONOMER, ribC, MetaCyc_GH1C_195_MONOMER, ribK, MetaCyc_GH1C_198_MONOMER, GYY_RS09435, GYY_RS02145, MetaCyc_GH1C_40_MONOMER, MetaCyc_GH1C_431_MONOMER, GYY_RS05320, MetaCyc_GH1C_1084_MONOMER, MetaCyc_GH1C_1508_MONOMER, MetaCyc_GH1C_1873_MONOMER